One subsystem of Path2Models BMID000000141205, a genome-scale metabolic model of Sulfolobus islandicus (strain L.S.2.15 / Lassen #1): 1 reaction and 2 genes.
The model assigns no subsystems; reactions are grouped by the KEGG pathway of their KEGG reaction, so a group may be only a fragment of its pathway. Arrows are two-way because the pipeline did not curate directions.

1. Penicillin amidohydrolase, EC 3.5.1.11
   H2O + penicillin ⇌ 6-aminopenicillanic acid zwitterion + fatty acid anion  (intracellular)
   Genes: LS215_RS02635 or MetaCyc_GHOW_552_MONOMER
   KEGG R02170

Genes: LS215_RS02635, MetaCyc_GHOW_552_MONOMER

Subsystem: Penicillin and cephalosporin biosynthesis